One subsystem of AGORA2 Fusobacterium nucleatum subsp animalis 21 1A, a genome-scale metabolic model of Fusobacterium nucleatum subsp animalis 21 1A, version 2.01: 5 reactions and 9 genes.

1. 2-Hydroxybutyrate:NAD+ Oxidoreductase, EC 1.1.1.27
   2-Hydroxybutyrate + NAD+ ⇌ 2-Oxobutanoate + H+ + NADH  (cytosol)
   Genes: HMPREF0404_RS04950 or WP_008795462.1

2. 2-Oxobutanoate formate lyase, EC 2.3.1.54
   2-Oxobutanoate + CoA → Formate + Propanoyl-CoA  (cytosol)
   Genes: HMPREF0404_RS06590

3. Phosphate acetyltransferase, EC 2.3.1.8
   phosphate + Propanoyl-CoA → CoA + Propanoyl phosphate  (cytosol)
   Genes: pta or HMPREF0404_RS04830

4. Propionate kinase, EC 2.7.2.1
   ADP + Propanoyl phosphate ⇌ ATP + Propionate  (cytosol)
   Genes: WP_005905186.1 or HMPREF0404_RS04835

5. Acetoacetyl Coenzyme A:Acetate Coa-Transferase, EC 6.2.1.16
   Acetoacetate + ATP + CoA → Acetoacetyl-CoA + AMP + Diphosphate  (cytosol)
   Genes: (HMPREF0404_RS04325 or WP_008795542.1) and unknown gene

Subsystem: Propanoate metabolism